# Histidine metabolism - Staphylococcus xylosus C2a
KEGG pathway sxo00340
Organism: Staphylococcus xylosus C2a (Prokaryotes > Bacteria > Bacilli > Staphylococcus)
The steps and any description are KEGG's general ones. This genome's genes are matched to them by orthology.
Class: Metabolism > Amino acid metabolism

Histidine degradation, histidine => N-formiminoglutamate => glutamate (module M00045, complete in this genome)
1. L-Histidine => Urocanate. L-Histidine <=> Urocanate + Ammonia (R01168, EC 4.3.1.3). Catalysed by histidine ammonia-lyase: hutH (SXYL_00008).
2. Urocanate => 4-Imidazolone-5-propanoate. 4-Imidazolone-5-propanoate <=> Urocanate + H2O (R02914, EC 4.2.1.49). Catalysed by urocanate hydratase: hutU (SXYL_00617).
3. 4-Imidazolone-5-propanoate => N-Formimino-L-glutamate. 4-Imidazolone-5-propanoate + H2O <=> N-Formimino-L-glutamate (R02288, EC 3.5.2.7). Catalysed by imidazolonepropionase: hutI (SXYL_00618).
4. N-Formimino-L-glutamate => N-Formyl-L-glutamate. Reaction R02286. No gene is listed for this step.
5. N-Formyl-L-glutamate => L-Glutamate. Reaction R00525. No gene is listed for this step.
  Alternative to steps 4-5: N-Formimino-L-glutamate => L-Glutamate. N-Formimino-L-glutamate + H2O <=> L-Glutamate + Formamide (R02285, EC 3.5.3.8). Catalysed by formiminoglutamase: hutG (SXYL_00614).

Histidine biosynthesis, PRPP => histidine (module M00026, partly present)
1. 5-Phospho-alpha-D-ribose 1-diphosphate <=> 1-(5-Phospho-D-ribosyl)-ATP. 1-(5-Phospho-D-ribosyl)-ATP + Diphosphate <=> ATP + 5-Phospho-alpha-D-ribose 1-diphosphate (R01071, EC 2.4.2.17). Catalysed by ATP phosphoribosyltransferase: hisG (SXYL_00467).
2. 1-(5-Phospho-D-ribosyl)-ATP => Phosphoribosyl-AMP. 1-(5-Phospho-D-ribosyl)-ATP + H2O <=> Phosphoribosyl-AMP + Diphosphate (R04035, EC 3.6.1.31). Catalysed by phosphoribosyl-AMP cyclohydrolase / phosphoribosyl-ATP pyrophosphohydrolase: hisIE (SXYL_00460).
3. Phosphoribosyl-AMP => 5-(5-Phospho-D-ribosylaminoformimino)-1-(5-phosphoribosyl)-imidazole-4-carboxamide. Phosphoribosyl-AMP + H2O <=> 5-(5-Phospho-D-ribosylaminoformimino)-1-(5-phosphoribosyl)-imidazole-4-carboxamide (R04037, EC 3.5.4.19). Catalysed by phosphoribosyl-AMP cyclohydrolase / phosphoribosyl-ATP pyrophosphohydrolase: hisIE.
4. 5-(5-Phospho-D-ribosylaminoformimino)-1-(5-phosphoribosyl)-imidazole-4-carboxamide <=> N-(5'-Phospho-D-1'-ribulosylformimino)-5-amino-1-(5''-phospho-D-ribosyl)-4-imidazolecarboxamide (R04640, EC 5.3.1.16). Catalysed by phosphoribosylformimino-5-aminoimidazole carboxamide ribotide isomerase: hisA (SXYL_00462).
5. N-(5'-Phospho-D-1'-ribulosylformimino)-5-amino-1-(5''-phospho-D-ribosyl)-4-imidazolecarboxamide => D-erythro-1-(Imidazol-4-yl)glycerol 3-phosphate. N-(5'-Phospho-D-1'-ribulosylformimino)-5-amino-1-(5''-phospho-D-ribosyl)-4-imidazolecarboxamide + L-Glutamine <=> D-erythro-1-(Imidazol-4-yl)glycerol 3-phosphate + 1-(5'-Phosphoribosyl)-5-amino-4-imidazolecarboxamide + L-Glutamate (R04558, EC 4.3.2.10). Catalysed by imidazole glycerol-phosphate synthase subunit HisF: hisF (SXYL_00461); imidazole glycerol-phosphate synthase subunit HisH: hisH (SXYL_00463).
6. D-erythro-1-(Imidazol-4-yl)glycerol 3-phosphate => 3-(Imidazol-4-yl)-2-oxopropyl phosphate. D-erythro-1-(Imidazol-4-yl)glycerol 3-phosphate <=> 3-(Imidazol-4-yl)-2-oxopropyl phosphate + H2O (R03457, EC 4.2.1.19). Catalysed by imidazoleglycerol-phosphate dehydratase: hisB (SXYL_00464).
7. 3-(Imidazol-4-yl)-2-oxopropyl phosphate <=> L-Histidinol phosphate. L-Histidinol phosphate + 2-Oxoglutarate <=> 3-(Imidazol-4-yl)-2-oxopropyl phosphate + L-Glutamate (R03243, EC 2.6.1.9). Catalysed by histidinol-phosphate aminotransferase: hisC (SXYL_00465), hisC2 (SXYL_02126).
8. L-Histidinol phosphate => L-Histidinol. Reaction R03013. No gene is listed for this step.
9. L-Histidinol => L-Histidinal. L-Histidinol + NAD+ <=> L-Histidinal + NADH + H+ (R03012, EC 1.1.1.23). Catalysed by histidinol dehydrogenase: hisD (SXYL_00466).
10. L-Histidinal => L-Histidine. L-Histidinal + H2O + NAD+ <=> L-Histidine + NADH + H+ (R01163, EC 1.1.1.23). Catalysed by histidinol dehydrogenase: hisD.

Further reactions
  Imidazole-4-acetaldehyde => Imidazole-4-acetate. Imidazole-4-acetaldehyde + NAD+ + H2O <=> Imidazole-4-acetate + NADH + H+ (R04065, EC 1.2.1.3). Catalysed by aldehyde dehydrogenase (NAD+): SXYL_02614, SXYL_00811.

Modules complete in this genome
  Histidine degradation, histidine => N-formiminoglutamate => glutamate (M00045)
